Fatty acid oxidation in Providencia stuartii ATCC 25827
Subsystem of AGORA2 Providencia stuartii ATCC 25827, a genome-scale metabolic model of Providencia stuartii ATCC 25827, version 2.01. It holds 9 reactions and 7 genes.
Reactions are grouped by the subsystem they have in other AGORA2 strains.

1. acetyl-CoA C-acyltransferase (butanoyl-CoA) (r) (ACACT2r), EC 2.3.1.16
   Acetyl-CoA + Butanoyl-CoA <=> 3-Oxohexanoyl-CoA + Coenzyme A  (cytoplasm)
   Genes: 471874.6.peg.2308 or 471874.6.peg.2308 or 471874.6.peg.2953 or 471874.6.peg.2953 or 471874.6.peg.3372 or 471874.6.peg.3372
   MetaNetX MNXR343

2. acetyl-CoA C-acyltransferase (hexanoyl-CoA) (r) (ACACT3r), EC 2.3.1.16
   Acetyl-CoA + Hexanoyl-CoA (n-C6:0CoA) <=> 3-Oxooctanoyl-CoA + Coenzyme A  (cytoplasm)
   Genes: 471874.6.peg.2308 or 471874.6.peg.2953 or 471874.6.peg.3372
   MetaNetX MNXR344

3. acetyl-CoA C-acyltransferase (octanoyl-CoA) (r) (ACACT4r), EC 2.3.1.16
   Acetyl-CoA + Octanoyl-CoA (n-C8:0CoA) <=> 3-Oxodecanoyl-CoA + Coenzyme A  (cytoplasm)
   Genes: 471874.6.peg.2308 or 471874.6.peg.2953 or 471874.6.peg.3372
   MetaNetX MNXR345

4. acetyl-CoA C-acyltransferase (decanoyl-CoA) (r) (ACACT5r), EC 2.3.1.16
   Acetyl-CoA + Decanoyl-CoA (n-C10:0CoA) <=> 3-Oxododecanoyl-CoA + Coenzyme A  (cytoplasm)
   Genes: 471874.6.peg.2308 or 471874.6.peg.2953 or 471874.6.peg.3372
   MetaNetX MNXR346

5. acetyl-CoA C-acyltransferase (dodecanoyl-CoA) (r) (ACACT6r), EC 2.3.1.16
   Acetyl-CoA + Dodecanoyl-CoA (n-C12:0CoA) <=> 3-Oxotetradecanoyl-CoA + Coenzyme A  (cytoplasm)
   Genes: 471874.6.peg.2308 or 471874.6.peg.2953 or 471874.6.peg.3372
   MetaNetX MNXR347

6. acetyl-CoA C-acyltransferase (tetradecanoyl-CoA) (r) (ACACT7r), EC 2.3.1.16
   Acetyl-CoA + Tetradecanoyl-CoA (n-C14:0CoA) <=> 3-oxopalmitoyl-CoA(4-) + Coenzyme A  (cytoplasm)
   Genes: 471874.6.peg.2308 or 471874.6.peg.2953 or 471874.6.peg.3372
   MetaNetX MNXR348

7. Acetyl Coenzyme A Carboxylase (ACCOAC), EC 6.4.1.2
   Acetyl-CoA + ATP + Bicarbonate => ADP + proton + Malonyl-CoA + hydrogenphosphate  (cytoplasm)
   Genes: 471874.6.peg.827
   Rhea 11311; KEGG R00742; MetaNetX MNXR95219

8. Malonyl Coenzyme A-Acp Transacylase (MCOATA), EC 2.3.1.85
   acyl carrier protein + Malonyl-CoA <=> Coenzyme A + Malonyl-[acyl-carrier protein]  (cytoplasm)
   Genes: 471874.6.peg.2116
   MetaNetX MNXR35619

9. Acetyl Coenzyme A Acp Transacylase (ACOATA), EC 2.3.1.38
   acyl carrier protein + Acetyl-CoA <=> Acetyl-ACP + Coenzyme A  (cytoplasm)
   Genes: 471874.6.peg.2113 and 471874.6.peg.2117
   MetaNetX MNXR35617

Genes: 471874.6.peg.2308, 471874.6.peg.2953, 471874.6.peg.3372, 471874.6.peg.827, 471874.6.peg.2113, 471874.6.peg.2117, 471874.6.peg.2116